Thiamine metabolism in Bacillus cereus IS075
Subsystem of AGORA2 Bacillus cereus IS075, a genome-scale metabolic model of Bacillus cereus IS075, version 2.01. It holds 17 reactions and 26 genes.

reaction | equation | compartment | EC | gene rule | PMID
4-amino-5-hydroxymethyl-2-methylpyrimidine synthetase | 5-amino-1-(5-phospho-D-ribosyl)imidazole + H2O => 4-Amino-5-hydroxymethyl-2-methylpyrimidine + glycolaldehyde + 0.5 O2 + phosphate | cytosol | - | IAU_RS18250 | -
hydroxymethylpyrimidine kinase (ATP) | 4-Amino-5-hydroxymethyl-2-methylpyrimidine + ATP => 4-Amino-2-methyl-5-phosphomethylpyrimidine + ADP + H+ | cytosol | 2.7.1.49 | IAU_RS12375 | -
phosphomethylpyrimidine kinase | 4-Amino-2-methyl-5-phosphomethylpyrimidine + ATP => 2-Methyl-4-amino-5-hydroxymethylpyrimidine diphosphate + ADP | cytosol | 2.7.4.7 | 718220.3.5320_18.peg | -
thiamine-phosphate diphosphorylase | 2-Methyl-4-amino-5-hydroxymethylpyrimidine diphosphate + 4-Methyl-5-(2-phosphoethyl)-thiazole + H+ => Diphosphate + Thiamin monophosphate | cytosol | 2.5.1.3 | IAU_RS24985 | -
thiamine-phosphate kinase | ATP + Thiamin monophosphate => ADP + Thiamine diphosphate | cytosol | 2.7.4.16 | - | -
Thiamin Pyrophosphatase | H2O + Thiamine diphosphate => H+ + phosphate + Thiamin monophosphate | cytosol | 3.6.1.-, 3.6.1.15 | WP_000815941.1 | -
Thiamine-phosphate diphosphorylase | 2-Methyl-4-amino-5-hydroxymethylpyrimidine diphosphate + 4-Methyl-5-[2-(phosphonooxy)ethyl]-1,3-thiazole-2-carboxylate + 2 H+ <=> CO2 + Diphosphate + Thiamin monophosphate | cytosol | - | 718220.3.4897_5.peg | -
4-amino-2-methyl-5-phosphomethylpyrimidine synthetase | 5-amino-1-(5-phospho-D-ribosyl)imidazole + H2O + NAD+ => 4-Amino-2-methyl-5-phosphomethylpyrimidine + 2 Formate + 3 H+ + NADH | cytosol | - | - | -
4-amino-2-methyl-5-phosphomethylpyrimidine synthetase | 5-amino-1-(5-phospho-D-ribosyl)imidazole + S-Adenosyl-L-methionine => 4-Amino-2-methyl-5-phosphomethylpyrimidine + carbon monoxide + 5-Deoxyadenosine + Formate + 2 H+ + L-methionine | cytosol | - | 718220.3.3874_16.peg | -
Glycine oxidase | Glycine + O2 => Hydrogen peroxide + Iminoglycine | cytosol | 1.4.3.19 | 718220.3.5324.peg | -
Thiazole synthase | 1-deoxy-D-xylulose 5-phosphate + Iminoglycine + Thiocarboxy-[ThiS protein] <=> 2-[(2R,5Z)-2-Carboxy-4-methylthiazol-5(2H)-ylidene]ethyl phosphate + 2 H2O + H+ + [ThiS protein] | cytosol | - | 718220.3.5322.peg | -
Glycine oxidase | Glycine + H2O + O2 => glyoxylate + Hydrogen peroxide + Ammonium | cytosol | 1.4.3.19, 1.4.3.3 | IAU_RS12395 or WP_000335190.1 | -
tRNA uracil 4-sulfurtransferase | Adenylyl-[ThiS protein] + S-sulfanylcysteine-[IscS protein] + NADPH <=> AMP + HS-[IscS protein] + NADP+ + Thiocarboxy-[ThiS protein] | cytosol | - | 718220.3.3275_15.peg | -
thiazole phosphate synthesis | ATP + L-cysteine + 1-deoxy-D-xylulose 5-phosphate + L-tyrosine => 4-Hydroxy-benzyl alcohol + 4-Methyl-5-(2-phosphoethyl)-thiazole + L-alanine + AMP + CO2 + H2O + H+ + Diphosphate | cytosol | - | IAU_RS12380 and (WP_001020761.1 or IAU_RS14545 or IAU_RS14380 or WP_000439906.1 or WP_000973746.1) and unknown genes and IAU_RS12385 and IAU_RS12390 | -
Thiamin Pyrophosphokinase (Ec 2.7.6.2) | ATP + Thiamin => AMP + H+ + Thiamine diphosphate | cytosol | 2.7.6.2 | IAU_RS22310 | -
thiaminase | H2O + Thiamin => 4-Amino-5-hydroxymethyl-2-methylpyrimidine + 4-Methyl-5-(2-hydroxyethyl)-thiazole + H+ | cytosol | 3.5.99.2 | IAU_RS03690 or (IAU_RS12665 or WP_001024206.1) | -
hydroxyethylthiazole kinase | 4-Methyl-5-(2-hydroxyethyl)-thiazole + ATP => 4-Methyl-5-(2-phosphoethyl)-thiazole + ADP + H+ | cytosol | 2.7.1.50 | WP_001080178.1 or IAU_RS24990 | -

Genes: IAU_RS18250, 718220.3.3874_16.peg, 718220.3.5322.peg, 718220.3.5324.peg, IAU_RS12395, WP_000335190.1, WP_001080178.1, IAU_RS24990, IAU_RS12375, 718220.3.5320_18.peg, WP_000815941.1, 718220.3.3275_15.peg, IAU_RS12380, WP_001020761.1, IAU_RS14545, IAU_RS14380, WP_000439906.1, WP_000973746.1, IAU_RS12385, IAU_RS12390, IAU_RS22310, IAU_RS03690, IAU_RS12665, WP_001024206.1, IAU_RS24985, 718220.3.4897_5.peg